Pathway: Vancomycin resistance - Yersinia ruckeri Big Creek 74 (serotype O2)
KEGG pathway yrb01502
Organism: Yersinia ruckeri Big Creek 74 (serotype O2) (Prokaryotes > Bacteria > Enterobacteria > Yersinia)
Projected from a reference pathway through KEGG orthologs, so not all of it need apply to this organism.
Class: Human Diseases > Drug resistance: antimicrobial

[Genes]
* UGYR_10565: D-alanyl-D-alanine dipeptidase [K08641; EC 3.4.13.22]
* UGYR_03225: D-alanine--D-alanine ligase [K01921; EC 6.3.2.4]
* ddl (UGYR_13175): D-alanine--D-alanine ligase [K01921; EC 6.3.2.4]
* UGYR_01150: alanine racemase [K01775; EC 5.1.1.1]
* alr (UGYR_08405): alanine racemase [K01775; EC 5.1.1.1]
* murF (UGYR_13145): UDP-N-acetylmuramoyl-tripeptide--D-alanyl-D-alanine ligase [K01929; EC 6.3.2.10]
* mraY (UGYR_13150): phospho-N-acetylmuramoyl-pentapeptide-transferase [K01000; EC 2.7.8.13]
* murG (UGYR_13165): UDP-diphospho-muramoylpentapeptide beta-N-acetylglucosaminyltransferase [K02563; EC 2.4.1.227]
